One subsystem of Path2Models BMID000000140703, a genome-scale metabolic model of Rhodopseudomonas palustris (strain HaA2): 2 reactions and 3 genes.
The model assigns no subsystems; reactions are grouped by the KEGG pathway of their KEGG reaction, so a group may be only a fragment of its pathway. Arrows are two-way because the pipeline did not curate directions.

reaction | equation | compartment | EC | gene rule | PMID
R05440 | H(+) + NADH(2-) + ethylbenzene + dioxygen <-> cis-1,2-dihydro-3-ethylcatechol + NAD(+) | intracellular | 1.14.12.- | RPB_3656 | -
R05506 | CoA + 3-oxo-3-phenylpropionyl-CoA <-> acetyl-CoA(4-) + benzoyl-CoA | intracellular | 2.3.1.-, 2.3.1.16 | RPB_3607 or RPB_4083 | -

Subsystem: Ethylbenzene degradation